AGORA2 Escherichia coli DEC2D: Starch and sucrose metabolism
Organism: Escherichia coli DEC2D
26 reactions and 29 genes.

1. Amylomaltase (maltotriose), EC 2.4.1.25
   Maltose + maltotriose => D-glucose + Maltotetraose  (cytosol)
   Genes: BE94_RS04900

2. beta-glucosidase (methyl-alpha-D-glucoside), EC 3.2.1.21
   H2O + alpha-Methyl-D-glucoside <=> D-glucose + methanol  (cytosol)
   Genes: WP_000871489.1

3. beta-glucosidase, EC 3.2.1.21
   H2O + beta-Methylglucoside <=> D-glucose + methanol  (cytosol)
   Genes: WP_000871489.1

4. Maltose phosphorylase, EC 2.4.1.8
   Maltose + phosphate <=> beta D-Glucose 1-phosphate + D-glucose  (cytosol)
   Genes: BE94_RS15710 and BE94_RS15710

5. alpha,alpha-Trehalose:orthophosphate beta-D-glucosyltransferase, EC 2.4.1.64
   phosphate + Trehalose <=> beta D-Glucose 1-phosphate + D-glucose  (cytosol)
   Genes: BE94_RS15710 and BE94_RS15710

6. Sucrose:sucrose 1F-beta-D-fructosyltransferase
   2 Sucrose <=> 1F-beta-D-Fructosylsucrose + D-glucose  (cytosol)
   Genes: BE94_RS17685 or WP_001304764.1

7. Amylomaltase (maltotetraose), EC 2.4.1.25
   Maltose + Maltotetraose => D-glucose + maltopentaose  (cytosol)
   Genes: BE94_RS04900

8. Amylomaltase (maltopentaose), EC 2.4.1.25
   Maltose + maltopentaose => D-glucose + Maltohexaose  (cytosol)
   Genes: BE94_RS04900

9. Amylomaltase (maltohexaose), EC 2.4.1.25
   Maltose + Maltohexaose => D-glucose + maltoheptaose  (cytosol)
   Genes: BE94_RS04900

10. Maltodextrin phosphorylase (maltoheptaose), EC 2.4.1.1
   maltoheptaose + phosphate <=> D-Glucose 1-phosphate + Maltohexaose  (cytosol)
   Genes: BE94_RS04895 or WP_000081905.1

11. 3 phospho D glyceroyl phosphate alpha D glucose 1 phosphate 6 phosphotransferase
   3-Phospho-D-glyceroyl phosphate + D-Glucose 1-phosphate => 3-Phospho-D-glycerate + Alpha-D-Glucose 1,6-bisphosphate  (cytosol)
   Genes: BE94_RS02085

12. D Glucose 1 phosphate D glucose 1 phosphate 6 phosphotransferase irreversible
   2 D-Glucose 1-phosphate + H+ => Alpha-D-Glucose 1,6-bisphosphate + D-glucose  (cytosol)
   Genes: WP_000037562.1

13. Maltodextrin phosphorylase (maltopentaose), EC 2.4.1.1
   maltopentaose + phosphate <=> D-Glucose 1-phosphate + Maltotetraose  (cytosol)
   Genes: WP_000081905.1 or BE94_RS04895

14. Maltodextrin phosphorylase (maltohexaose), EC 2.4.1.1
   Maltohexaose + phosphate <=> D-Glucose 1-phosphate + maltopentaose  (cytosol)
   Genes: BE94_RS04895 or WP_000081905.1

15. 1,4-beta-D-Glucan glucohydrolase, EC 3.2.1.21
   cellobiose + H2O => 2 D-glucose  (cytosol)
   Genes: WP_000871489.1

16. beta-glucoside kinase, cellobiose kinase
   ATP + cellobiose => 6-Phospho-beta-D-glucosyl-(1,4)-D-glucose + ADP + H+  (cytosol)
   Genes: WP_001116587.1 or BE94_RS16740

17. glycogen synthase (ADPGlc), EC 2.4.1.21
   ADP alpha-D-glucoside(2-) => ADP + Glycogen + H+  (cytosol)
   Genes: BE94_RS04835

18. glycogen phosphorylase
   Glycogen + phosphate => D-Glucose 1-phosphate  (cytosol)
   Genes: (BE94_RS04895 or WP_000081905.1) or (BE94_RS04840 or WP_000993444.1)

19. Alpha-Glucosidase, EC 3.2.1.20
   H2O + Maltose => 2 D-glucose  (cytosol)
   Genes: WP_000695440.1 or BE94_RS20395 or (BE94_RS19010 or WP_000649012.1)

20. maltose-6-phosphate hydrolase, EC 3.2.1.122
   H2O + Maltose 6-phosphate => D-Glucose 6-phosphate + D-glucose  (cytosol)

21. alpha,alpha-trehalose-phosphate synthase (UDP-forming), EC 2.4.1.15
   D-Glucose 6-phosphate + UDPglucose => H+ + alpha,alpha-Trehalose 6-phosphate + UDP  (cytosol)
   Genes: BE94_RS13295

22. trehalose-6-phosphate hydrolase, EC 3.2.1.93
   H2O + alpha,alpha-Trehalose 6-phosphate => D-Glucose 6-phosphate + D-glucose  (cytosol)
   Genes: BE94_RS00275

23. trehalose-phosphatase, EC 3.1.3.12
   H2O + alpha,alpha-Trehalose 6-phosphate => phosphate + Trehalose  (cytosol)
   Genes: BE94_RS13290

24. Alpha, Alpha-Trehalase, EC 3.2.1.28
   H2O + Trehalose => 2 D-glucose  (cytosol)
   Genes: (WP_000934214.1 or BE94_RS16315) or BE94_RS04400 or (WP_000945909.1 or BE94_RS14655)

25. maltose O-acetyltransferase, EC 2.3.1.79
   Acetyl-CoA + Maltose <=> Acetyl-maltose + CoA  (cytosol)
   Genes: BE94_RS20115 or WP_000102538.1

26. UDPglucose Pyrophosphohydrolase, EC 3.6.1.45, 3.6.1.8, 3.6.1.9
   H2O + UDPglucose => D-Glucose 1-phosphate + 2 H+ + UMP  (cytosol)
   Genes: BE94_RS20010